1262847.0 (lanl/friendlyNets), a genome-scale metabolic model of Clostridium sp. CAG:921: subsystems with one or two reactions
The model file names no subsystems; reactions are grouped by the subsystem or pathway that their identifiers have in BiGG, VMH, KEGG or MetaCyc, so a group may be only a fragment of its pathway.

Pentose and glucuronate interconversions
1. UDP-glucose:NAD+ 6-oxidoreductase, EC 1.1.1.22
   2 NAD + UDP-glucose + H2O ⇌ 2 NADH + UDPglucuronate + 3 H+  (cytosol)
   Genes: CCY71927.1

Methane metabolism
1. ATP:D-fructose-6-phosphate 1-phosphotransferase, EC 2.7.1.11
   D-fructose-6-phosphate + ATP → D-fructose-1,6-bisphosphate + ADP + H+  (cytosol)
   Genes: CCY72237.1
2. D-fructose-1,6-bisphosphate D-glyceraldehyde-3-phosphate-lyase (glycerone-phosphate-forming), EC 4.1.2.13
   D-fructose-1,6-bisphosphate ⇌ Glycerone-phosphate + Glyceraldehyde3-phosphate  (cytosol)
   Genes: CCY71156.1

(aminomethyl)phosphonate degradation
1. diphosphate phosphohydrolase, EC 3.6.1.1
   H2O + PPi → 2 Phosphate + H+  (cytosol)
   Genes: CCY71404.1

Taurine and hypotaurine metabolism
1. ATP:acetate phosphotransferase, EC 2.7.2.1, 2.7.2.15
   Acetate + ATP ⇌ Acetylphosphate + ADP  (cytosol)
   Genes: CCY71577.1 or CCY71630.1

Phenylalanine metabolism
1. acetaldehyde:NAD+ oxidoreductase (CoA-acetylating), EC 1.2.1.10
   Acetaldehyde + NAD + CoA ⇌ NADH + Acetyl-CoA + H+  (cytosol)
   Genes: CCY71952.1 or CCY71952.1

L-lysine biosynthesis I
1. L-Aspartate-4-semialdehyde hydro-lyase (adding pyruvate and cyclizing), EC 4.2.1.52
   L-Aspartate4-semialdehyde + Pyruvate → Dihydrodipicolinate + 2 H2O + H+  (cytosol)
   Genes: CCY72227.1 or CCY72228.1

Carbon fixation in photosynthetic organisms
1. Sedoheptulose 1,7-bisphosphate D-glyceraldehyde-3-phosphate-lyase, EC 4.1.2.-, 4.1.2.13
   Sedoheptulose 1,7-bisphosphate ⇌ D-Erythrose4-phosphate + Glycerone-phosphate  (cytosol)
   Genes: CCY71156.1
2. D-Fructose 6-phosphate:D-glyceraldehyde-3-phosphate glycolaldehyde transferase, EC 2.2.1.1
   D-fructose-6-phosphate + Glyceraldehyde3-phosphate ⇌ D-Xylulose5-phosphate + D-Erythrose4-phosphate  (cytosol)
   Genes: CCY70960.1

Galactose metabolism
1. ATP:D-tagatose-6-phosphate 1-phosphotransferase, EC 2.7.1.11, 2.7.1.144, 2.7.1.56
   D-Tagatose 6-phosphate + ATP → D-Tagatose 1,6-biphosphate + ADP + H+  (cytosol)
   Genes: CCY72237.1
2. UDPglucose 4-epimerase, EC 5.1.3.2
   UDP-glucose ⇌ UDP-galactose  (cytosol)
   Genes: CCY71564.1 or CCY72175.1

Aminoacyl-tRNA biosynthesis
1. L-Proline:tRNA(Pro) ligase (AMP-forming), EC 6.1.1.15
   tRNA(Pro) + ATP + L-Proline → L-Prolyl-tRNA(Pro) + PPi + AMP + 2 H+  (cytosol)
   Genes: CCY71636.1

Pyruvate metabolism
1. (R)-Lactate:NAD+ oxidoreductase, EC 1.1.1.28
   D-Lactate + NAD ⇌ NADH + Pyruvate + H+  (cytosol)
   Genes: CCY71271.1
2. Acetyl-CoA:formate C-acetyltransferase, EC 2.3.1.54
   Acetyl-CoA + Formate → CoA + Pyruvate  (cytosol)
   Genes: CCY71197.1

Histidine metabolism
1. Imidazole acetaldehyde:NAD+ oxidoreductase, EC 1.2.1.3
   Imidazole acetaldehyde + H2O + NAD → 4-Imidazoleacetate + NADH + 2 H+  (cytosol)
   Genes: CCY71414.1

Fructose and mannose metabolism
1. D-Fructose 1-phosphate D-glyceraldehyde-3-phosphate-lyase, EC 4.1.2.13
   D-fructose-1-phosphate ⇌ D-Glyceraldehyde + Glycerone-phosphate  (cytosol)
   Genes: CCY71156.1
2. D-Mannose 6-phosphate 1,6-phosphomutase, EC 5.4.2.8
   D-mannose-6-phosphate ⇌ D-Mannose1-phosphate  (cytosol)
   Genes: CCY71560.1

Pantothenate and CoA biosynthesis
1. CoA:apo-[acyl-carrier-protein] pantetheinephosphotransferase, EC 2.7.8.-, 2.7.8.7
   apo-ACP + CoA ⇌ Adenosine 3-5-bisphosphate + ACP  (cytosol)
   Genes: CCY71151.1

Glutathione metabolism
1. glutathione gamma-glutamylaminopeptidase, EC 2.3.2.2, 3.4.19.13
   H2O + GSH → L-Glutamate + Cys-Gly  (cytosol)
2. L-cysteinylglycine dipeptidase, EC 3.4.11.1, 3.4.11.2, 3.4.11.23
   Cys-Gly + H2O ⇌ Glycine + L-Cysteine  (cytosol)
   Genes: CCY72214.1

Butanoate metabolism
1. Acetoacetate:CoA ligase (AMP-forming), EC 6.2.1.16
   Acetoacetate + ATP + CoA → Acetoacetyl-CoA + PPi + AMP + H+  (cytosol)
   Genes: CCY71545.1

superpathway of methylglyoxal degradation
1. D-lactate dehydrogenase, EC 1.1.-.-, 1.1.2.4, 1.1.5.-
   Ubiquinone-8 + D-Lactate → Ubiquinol-8 + Pyruvate  (cytosol)
   Genes: CCY71271.1

long-chain fatty acid activation
1. acyl-coenzyme A ligase, EC 6.2.1.3
   ocdca + ATP + CoA → strcoa + PPi + AMP + H+  (cytosol)
   Genes: CCY71545.1
2. acyl-coenzyme A ligase, EC 6.2.1.3
   Myristic acid + ATP + CoA → Myristoyl-CoA + PPi + AMP + H+  (cytosol)
   Genes: CCY71545.1

Glycerolipid metabolism
1. Glycerol:NAD+ oxidoreductase, EC 1.1.1.-, 1.1.1.1, 1.1.1.21
   NAD + Glycerol ⇌ NADH + H+ + D-Glyceraldehyde  (cytosol)
   Genes: CCY71952.1
2. D-Glyceraldehyde:NAD+ oxidoreductase, EC 1.2.1.3
   H2O + NAD + D-Glyceraldehyde → Glycerate + NADH + 2 H+  (cytosol)
   Genes: CCY71414.1

beta-Alanine metabolism
1. 3-aminopropanal:NAD+ oxidoreductase, EC 1.2.1.-, 1.2.1.19, 1.2.1.3
   beta-Alanine + NADH + 2 H+ ⇌ 3-Aminopropanal + H2O + NAD  (cytosol)
   Genes: CCY71414.1

Lipopolysaccharide biosynthesis
1. (R)-3-Hydroxytetradecanoly-[acyl-carrier-protein]:UDP-N-acetyl-glucosamine 3-O-(3-hydroxytetradecanoyl)transferase, EC 2.3.1.129
   UDP-N-acetylglucosamine + H+ + HMA → UDP-3-O-(beta-hydroxymyristoyl)-N-acetylglucosamine + ACP  (cytosol)
   Genes: CCY70954.1

9-decynoate biosynthesis
1. acyl-[acyl-carrier-protein] synthetase  (n-C10:0), EC 6.2.1.20
   Decanoate + ATP + ACP → Decanoyl-ACP + PPi + AMP + H+  (cytosol)
   Genes: CCY70954.1

sedoheptulose bisphosphate bypass
1. ATP:Sedoheptulose 7-phosphate 1-phosphotransferase, EC 2.7.1.11
   ATP + Sedoheptulose7-phosphate → ADP + H+ + Sedoheptulose 1,7-bisphosphate  (cytosol)
   Genes: CCY72237.1

biotin biosynthesis I
1. 3-oxo-pimeloyl-[acp] methyl ester reductase, EC 1.1.1.100
   3-Ketopimeloyl-ACP-methyl-esters + NADPH + H+ ⇌ 3-hydroxypimeloyl-ACP-methyl-esters + NADP  (cytosol)
   Genes: CCY71415.1

Nitrogen metabolism
1. carbamate hydro-lyase, EC 3.5.1.110, 4.2.1.104
   Carbamate + 2 H+ → CO2 + NH3  (cytosol)

Lysine degradation
1. 6-Amino-2-oxohexanoate cyclation
   2-Oxo-6-aminocaproate → delta1-Piperideine-2-carboxylate + H2O + H+  (cytosol)

Valine, leucine and isoleucine biosynthesis
1. 2-Oxo-4-methyl-3-carboxypentanoate decarboxylation
   2-isopropyl-3-oxosuccinate + H+ → 4MOP + CO2  (cytosol)

Tryptophan metabolism
1. rxn02989
   2-Amino-3-carboxymuconate semialdehyde → Quinolinate + H2O  (cytosol)

L-lysine degradation VII
1. RXN-8243
   H2O2 + 2-Oxo-6-aminocaproate → 5-Aminopentanoate + H2O + CO2  (cytosol)

Fatty Acid Degradation
1. Acetyl-CoA:acetyl-CoA C-acetyltransferase, EC 2.3.1.9
   2 Acetyl-CoA → CoA + Acetoacetyl-CoA  (cytosol)

poly(ribitol phosphate) wall teichoic acid biosynthesis I (B. subtilis)
1. UDP-N-acetyl-D-mannosamine:N-acetyl-beta-D-glucosaminyldiphosphoundecaprenol beta-1,4-N-acetylmannosaminyltransferase, EC 2.4.1.187
   UDP-N-acetyl-D-mannosamine + Undecaprenyl diphospho N-acetyl-glucosamine → N-Acetyl-beta-D-mannosaminyl-1,4-N-acetyl-D- glucosaminyldiphosphoundecaprenol + UDP  (cytosol)

Riboflavin metabolism
1. ATP:riboflavin 5'-phosphotransferase, EC 2.7.1.26
   ATP + Riboflavin → ADP + FMN + H+  (cytosol)
2. ATP:FMN adenylyltransferase, EC 2.7.7.2
   ATP + FMN → PPi + FAD  (cytosol)

glycine betaine biosynthesis IV (from glycine)
1. S-adenosyl-L-methionine:N,N-dimethylglycine N-methyltransferase, EC 2.1.1.-, 2.1.1.157, 2.1.1.161
   BET + S-Adenosyl-homocysteine + H+ → S-Adenosyl-L-methionine + Dimethylglycine  (cytosol)
2. S-adenosyl-L-methionine:sarcosine N-methyltransferase, EC 2.1.1.-, 2.1.1.156, 2.1.1.157
   S-Adenosyl-homocysteine + Dimethylglycine + H+ → Sarcosine + S-Adenosyl-L-methionine  (cytosol)

Citrate cycle (TCA cycle)
1. Succinate:CoA ligase (ADP-forming), EC 6.2.1.5
   ATP + CoA + Succinate → Succinyl-CoA + ADP + Phosphate  (cytosol)

glucose and glucose-1-phosphate degradation
1. D-Glucose-1-phosphate phosphohydrolase, EC 3.1.3.10
   H2O + Glucose-1-phosphate → D-Glucose + Phosphate  (cytosol)

rubber biosynthesis
1. Farnesyl diphosphate:Isopentenyl diphosphate farnesyl cistransferase, EC 2.5.1.-
   Farnesyldiphosphate + Isopentenyldiphosphate → trans,trans,cis-Geranylgeranyl diphosphate + PPi + H+  (cytosol)

Starch and sucrose metabolism
1. Maltodextrin glucosidase (maltotriose), EC 2.4.1.8, 3.2.1.20
   Maltose + D-Glucose → Amylotriose + H2O  (cytosol)

Biotin metabolism
1. S-Adenosyl-L-methionine:8-amino-7-oxononanoate aminotransferase, EC 2.6.1.62
   8-Amino-7-oxononanoate + S-Adenosyl-L-methionine → 7-8-Diaminononanoate + S-Adenosyl-4-methylthio-2-oxobutanoate  (cytosol)
2. 7,8-Diaminononanoate:carbon-dioxide cyclo-ligase, EC 6.3.3.3
   ATP + CO2 + 7-8-Diaminononanoate → ADP + Phosphate + 3 H+ + Dethiobiotin  (cytosol)

Thiamine metabolism
1. ATP:thiamine diphosphotransferase, EC 2.7.6.2
   ATP + Thiamin → AMP + TPP + H+  (cytosol)
2. 1-Deoxy-D-xylulose-5-phosphate pyruvate-lyase (carboxylating), EC 2.2.1.7
   Pyruvate + H+ + Glyceraldehyde3-phosphate → CO2 + 1-deoxy-D-xylulose5-phosphate  (cytosol)

Synthesis and degradation of ketone bodies
1. succinyl-CoA:acetoacetate CoA-transferase, EC 2.8.3.5
   Succinate + Acetoacetyl-CoA → Succinyl-CoA + Acetoacetate  (cytosol)
2. (S)-3-hydroxy-3-methylglutaryl-CoA acetoacetate-lyase (acetyl-CoA-forming), EC 4.1.3.4
   Acetyl-CoA + Acetoacetate → HMG-CoA  (cytosol)

vancomycin resistance I
1. D-Ala-D-Ala dipeptidase, EC 3.4.13.22, 3.4.17.14
   H2O + Ala-Ala → 2 D-Alanine  (cytosol)

enterobacterial common antigen biosynthesis
1. UDP-N-acetyl-D-glucosamine:undecaprenyl-phosphate N-acetyl-D-glucosamine phosphotransferase, EC 2.7.8.33
   UDP-N-acetylglucosamine + Undecaprenylphosphate → UMP + Undecaprenyl diphospho N-acetyl-glucosamine  (cytosol)

pyridoxal 5'-phosphate biosynthesis II
1. pyridoxal 5'-phosphate synthase (glutamine hydrolyzing), EC 4.3.3.6
   L-Glutamine + ribose-5-phosphate + Glyceraldehyde3-phosphate → 3 H2O + Phosphate + Pyridoxal phosphate + L-Glutamate + H+  (cytosol)

UDP-N-acetylmuramoyl-pentapeptide biosynthesis III (meso-diaminopimelate containing)
1. rxn47267_c0, EC 6.3.2.aa
   ATP + L-Glutamate + UDP-N-acetylmuramoyl-L-alanine → UDP-N-acetyl-alpha-D-muramoyl-L-alanyl-L-glutamate + ADP + Phosphate + H+  (cytosol)
2. rxn41387_c0, EC 5.1.1.e
   H2O + ATP + UDP-N-acetyl-alpha-D-muramoyl-L-alanyl-L-glutamate → PPi + AMP + 2 H+ + UDP-N-acetylmuramoyl-L-alanyl-D-glutamate  (cytosol)

L-cysteine degradation II
1. rxn47875_c0
   L-Cysteine → H+ + H2S + Dehydroalanine  (cytosol)

2-aminoethylphosphonate degradation III
1. (2-aminoethyl)phosphonate,2-oxoglutarate:oxygen oxidoreductase (1-hydroxylating), EC 1.14.11.46
   O2 + 2-Oxoglutarate + Ciliatine → 1-Hydroxy-2-aminoethylphosphonate + CO2 + Succinate  (cytosol)
2. 2-amino-1-hydroxyethylphosphonate:oxygen 1-oxidoreductase (glycine-forming), EC 1.13.11.78
   O2 + 1-Hydroxy-2-aminoethylphosphonate → Phosphate + Glycine + 2 H+  (cytosol)

ATP biosynthesis
1. coupling factors (F0, F1 and CF1), EC 3.6.3.14, 7.1.2.2
   ADP [cytosol] + Phosphate [cytosol] + 4 H+ [extracellular space] → H2O [cytosol] + ATP [cytosol] + 3 H+ [cytosol]